iEco1301_UTI89 (cslavenc/allofbiologyateth): Membrane Lipid Metabolism
Organism: an organism or community that the file does not name
46 reactions and 20 genes.

reaction | equation | compartment | EC | gene rule | PMID
acyl-CoA dehydrogenase (octadecanoyl-CoA) | Flavin adenine dinucleotide oxidized + Stearoyl-CoA (n-C18:0CoA) <-> Flavin adenine dinucleotide reduced + trans-Octadec-2-enoyl-CoA | cytosol | 1.3.99.3 | (UTI89_C0261) or (UTI89_C4826) or (UTI89_C1904) | -
3-hydroxyacyl-CoA dehydratase (3-hydroxyoctadecanoyl-CoA) | (S)-3-Hydroxyoctadecanoyl-CoA <-> H2O + trans-Octadec-2-enoyl-CoA | cytosol | 4.2.1.17 | (UTI89_C4478) or (UTI89_C2656) | -
acyl-CoA hydratase | Coenzyme A + 2 H2O + cis-dihydrodiol derivative of phenylacetyl-CoA -> 3-hydroxyadipyl-CoA + Acetyl-CoA + 3 H+ | cytosol | - | NONE | -
acetyl-CoA C-acetyltransferase | 2 Acetyl-CoA <-> Coenzyme A + Acetoacetyl-CoA | cytosol | 2.3.1.9 | UTI89_C2536 | -
3-ketoacyl-CoA thiolase | Coenzyme A + Acetoacetyl-CoA -> 2 Acetyl-CoA | cytosol | 2.3.1.16 | (UTI89_C4477) or (UTI89_C2657) | -
acetyl-CoA carboxylase | ATP + Acetyl-CoA + Bicarbonate -> H+ + Phosphate + ADP + Malonyl-CoA | cytosol | 6.4.1.2 | UTI89_C0200 and UTI89_C2630 and UTI89_C3730 and UTI89_C3731 | -
Malonyl-CoA-ACP transacylase | Malonyl-CoA + acyl carrier protein <-> Coenzyme A + Malonyl-(acyl-carrier protein) | cytosol | 2.3.1.39 | UTI89_C1227 and UTI89_C1229 | -
beta-ketoacyl-ACP synthase | Acetyl-ACP + H+ + Malonyl-(acyl-carrier protein) -> CO2 + Acetoacetyl-ACP + acyl carrier protein | cytosol | 2.3.1.41 | (UTI89_C2639) or (UTI89_C1231) | -
Acetyl-CoA ACP transacylase | Acetyl-CoA + acyl carrier protein <-> Acetyl-ACP + Coenzyme A | cytosol | 2.3.1.38 | UTI89_C1226 and UTI89_C1229 | -
beta-ketoacyl-ACP synthase (2) | H+ + Acetyl-CoA + Malonyl-(acyl-carrier protein) -> CO2 + Coenzyme A + Acetoacetyl-ACP | cytosol | - | UTI89_C1226 | -
Malonyl-ACP decarboxylase | Malonyl-(acyl-carrier protein) + H+ -> Acetyl-ACP + CO2 | cytosol | - | UTI89_C2639 | -
3-hydroxybutyryl-CoA dehydrogenase | 3-hydroxyadipyl-CoA -> 2 H+ + beta-ketoadipyl-CoA | cytosol | - | NONE | -
3-hydroxyacyl-CoA dehydratase (3-hydroxybutanoyl-CoA) | (S)-3-Hydroxybutanoyl-CoA <-> Crotonoyl-CoA + H2O | cytosol | 4.2.1.17 | (UTI89_C4478) or (UTI89_C2656) | -
acyl-CoA dehydrogenase (butanoyl-CoA) | Flavin adenine dinucleotide oxidized + Butanoyl-CoA <-> Crotonoyl-CoA + Flavin adenine dinucleotide reduced | cytosol | 1.3.99.2 | (UTI89_C0261) or (UTI89_C4826) or (UTI89_C1904) | -
3-hydroxyacyl-CoA dehydratase (3-hydroxyhexanoyl-CoA) | (S)-3-Hydroxyhexanoyl-CoA <-> H2O + trans-Hex-2-enoyl-CoA | cytosol | 4.2.1.17 | (UTI89_C4478) or (UTI89_C2656) | -
acyl-CoA dehydrogenase (hexanoyl-CoA) | Flavin adenine dinucleotide oxidized + Hexanoyl-CoA (n-C6:0CoA) <-> Flavin adenine dinucleotide reduced + trans-Hex-2-enoyl-CoA | cytosol | 1.3.99.3 | (UTI89_C0261) or (UTI89_C4826) or (UTI89_C1904) | -
3-hydroxyacyl-CoA dehydratase (3-hydroxyoctanoyl-CoA) | (S)-3-Hydroxyoctanoyl-CoA <-> H2O + trans-Oct-2-enoyl-CoA | cytosol | 4.2.1.17 | (UTI89_C4478) or (UTI89_C2656) | -
acyl-CoA dehydrogenase (octanoyl-CoA) | Flavin adenine dinucleotide oxidized + Octanoyl-CoA (n-C8:0CoA) <-> Flavin adenine dinucleotide reduced + trans-Oct-2-enoyl-CoA | cytosol | 1.3.99.3 | (UTI89_C0261) or (UTI89_C4826) or (UTI89_C1904) | -
3-hydroxyacyl-CoA dehydratase (3-hydroxydecanoyl-CoA) | (S)-3-Hydroxydecanoyl-CoA <-> H2O + trans-Dec-2-enoyl-CoA | cytosol | 4.2.1.17 | (UTI89_C4478) or (UTI89_C2656) | -
2,4-dienoyl-CoA reductase, NADH and FMN-linked | H+ + trans-Dec-2-enoyl-CoA + Nicotinamide adenine dinucleotide phosphate - reduced <-> Decanoyl-CoA (n-C10:0CoA) + Nicotinamide adenine dinucleotide phosphate | cytosol | - | UTI89_C3552 | -
acyl-CoA dehydrogenase (decanoyl-CoA) | Flavin adenine dinucleotide oxidized + Decanoyl-CoA (n-C10:0CoA) <-> trans-Dec-2-enoyl-CoA + Flavin adenine dinucleotide reduced | cytosol | 1.3.99.3 | (UTI89_C0261) or (UTI89_C4826) or (UTI89_C1904) | -
3-hydroxyacyl-CoA dehydratase (3-hydroxydodecanoyl-CoA) | (S)-3-Hydroxydodecanoyl-CoA <-> H2O + trans-Dodec-2-enoyl-CoA | cytosol | 4.2.1.17 | (UTI89_C4478) or (UTI89_C2656) | -
acyl-CoA dehydrogenase (dodecanoyl-CoA) | Dodecanoyl-CoA (n-C12:0CoA) + Flavin adenine dinucleotide oxidized <-> trans-Dodec-2-enoyl-CoA + Flavin adenine dinucleotide reduced | cytosol | 1.3.99.3 | (UTI89_C0261) or (UTI89_C4826) or (UTI89_C1904) | -
3-hydroxyacyl-CoA dehydratase (3-hydroxytetradecanoyl-CoA) | (S)-3-Hydroxytetradecanoyl-CoA <-> H2O + trans-Tetradec-2-enoyl-CoA | cytosol | 4.2.1.17 | (UTI89_C4478) or (UTI89_C2656) | -
acyl-CoA dehydrogenase (tetradecanoyl-CoA) | Tetradecanoyl-CoA (n-C14:0CoA) + Flavin adenine dinucleotide oxidized <-> Flavin adenine dinucleotide reduced + trans-Tetradec-2-enoyl-CoA | cytosol | 1.3.99.3 | (UTI89_C0261) or (UTI89_C4826) or (UTI89_C1904) | -
3-hydroxyacyl-CoA dehydratase (3-hydroxyhexadecanoyl-CoA) | (S)-3-Hydroxyhexadecanoyl-CoA <-> H2O + trans-Hexadec-2-enoyl-CoA | cytosol | 4.2.1.17 | (UTI89_C4478) or (UTI89_C2656) | -
acyl-CoA dehydrogenase (hexadecanoyl-CoA) | Flavin adenine dinucleotide oxidized + Palmitoyl-CoA (n-C16:0CoA) <-> Flavin adenine dinucleotide reduced + trans-Hexadec-2-enoyl-CoA | cytosol | 1.3.99.3 | (UTI89_C0261) or (UTI89_C4826) or (UTI89_C1904) | -
glucosyltransferase IV (LPS core synthesis) | Phosphate [cytosol] + Sucrose [periplasm] -> D-Glucose 1-phosphate [cytosol] + D-Fructose [cytosol] | several | - | UTI89_C1592 | -
3-hydroxyacyl-CoA dehydrogenase (acetoacetyl-CoA) | (S)-3-Hydroxybutanoyl-CoA + Nicotinamide adenine dinucleotide -> H+ + Acetoacetyl-CoA + Nicotinamide adenine dinucleotide - reduced | cytosol | 1.1.1.35 | (UTI89_C4478) or (UTI89_C2656) | -
3-hydroxyacyl-CoA dehydrogenase (3-oxohexanoyl-CoA) | (S)-3-Hydroxyhexanoyl-CoA + Nicotinamide adenine dinucleotide -> H+ + 3-Oxohexanoyl-CoA + Nicotinamide adenine dinucleotide - reduced | cytosol | 1.1.1.35 | (UTI89_C4478) or (UTI89_C2656) | -
3-ketoacyl-CoA thiolase | Coenzyme A + 3-Oxohexanoyl-CoA -> Acetyl-CoA + Butanoyl-CoA | cytosol | 2.3.1.16 | (UTI89_C4477) or (UTI89_C2657) | -
3-hydroxyacyl-CoA dehydrogenase (3-oxooctanoyl-CoA) | (S)-3-Hydroxyoctanoyl-CoA + Nicotinamide adenine dinucleotide -> 3-Oxooctanoyl-CoA + H+ + Nicotinamide adenine dinucleotide - reduced | cytosol | 1.1.1.35 | (UTI89_C4478) or (UTI89_C2656) | -
3-ketoacyl-CoA thiolase | Coenzyme A + 3-Oxooctanoyl-CoA -> Acetyl-CoA + Hexanoyl-CoA (n-C6:0CoA) | cytosol | 2.3.1.16 | (UTI89_C4477) or (UTI89_C2657) | -
3-hydroxyacyl-CoA dehydrogenase (3-oxodecanoyl-CoA) | (S)-3-Hydroxydecanoyl-CoA + Nicotinamide adenine dinucleotide -> 3-Oxodecanoyl-CoA + H+ + Nicotinamide adenine dinucleotide - reduced | cytosol | 1.1.1.35 | (UTI89_C4478) or (UTI89_C2656) | -
3-ketoacyl-CoA thiolase | 3-Oxodecanoyl-CoA + Coenzyme A -> Acetyl-CoA + Octanoyl-CoA (n-C8:0CoA) | cytosol | 2.3.1.16 | (UTI89_C4477) or (UTI89_C2657) | -
3-hydroxyacyl-CoA dehydrogenase (3-oxododecanoyl-CoA) | (S)-3-Hydroxydodecanoyl-CoA + Nicotinamide adenine dinucleotide -> H+ + 3-Oxododecanoyl-CoA + Nicotinamide adenine dinucleotide - reduced | cytosol | 1.1.1.35 | (UTI89_C4478) or (UTI89_C2656) | -
3-ketoacyl-CoA thiolase | Coenzyme A + 3-Oxododecanoyl-CoA -> Acetyl-CoA + Decanoyl-CoA (n-C10:0CoA) | cytosol | 2.3.1.16 | (UTI89_C4477) or (UTI89_C2657) | -
3-hydroxyacyl-CoA dehydrogenase (3-oxotetradecanoyl-CoA) | (S)-3-Hydroxytetradecanoyl-CoA + Nicotinamide adenine dinucleotide -> 3-Oxotetradecanoyl-CoA + H+ + Nicotinamide adenine dinucleotide - reduced | cytosol | 1.1.1.35 | (UTI89_C4478) or (UTI89_C2656) | -
3-ketoacyl-CoA thiolase | 3-Oxotetradecanoyl-CoA + Coenzyme A -> Acetyl-CoA + Dodecanoyl-CoA (n-C12:0CoA) | cytosol | 2.3.1.16 | (UTI89_C4477) or (UTI89_C2657) | -
3-hydroxyacyl-CoA dehydrogenase (3-oxohexadecanoyl-CoA) | (S)-3-Hydroxyhexadecanoyl-CoA + Nicotinamide adenine dinucleotide -> 3-Oxohexadecanoyl-CoA + H+ + Nicotinamide adenine dinucleotide - reduced | cytosol | 1.1.1.35 | (UTI89_C4478) or (UTI89_C2656) | -
3-ketoacyl-CoA thiolase | 3-Oxohexadecanoyl-CoA + Coenzyme A -> Tetradecanoyl-CoA (n-C14:0CoA) + Acetyl-CoA | cytosol | 2.3.1.16 | (UTI89_C4477) or (UTI89_C2657) | -
3-hydroxyacyl-CoA dehydrogenase (3-oxooctadecanoyl-CoA) | Nicotinamide adenine dinucleotide + (S)-3-Hydroxyoctadecanoyl-CoA -> H+ + 3-Oxooctadecanoyl-CoA + Nicotinamide adenine dinucleotide - reduced | cytosol | 1.1.1.35 | (UTI89_C4478) or (UTI89_C2656) | -
3-ketoacyl-CoA thiolase | Coenzyme A + 3-Oxooctadecanoyl-CoA -> Acetyl-CoA + Palmitoyl-CoA (n-C16:0CoA) | cytosol | 2.3.1.16 | (UTI89_C4477) or (UTI89_C2657) | -
hexadecenoyl-coa cis-trans isomerization | Hexadecenoyl-CoA (n-C16:1CoA) -> trans-Hexadec-2-enoyl-CoA | cytosol | 5.3.3.8 | UTI89_C4478 | -
Octadecenoyl-coa cis-trans isomerization | Octadecenoyl-CoA (n-C18:1CoA) -> trans-Octadec-2-enoyl-CoA | cytosol | 5.3.3.8 | UTI89_C4478 | -
tetradecenoyl-coa cis-trans isomerization | Tetradecenoyl-CoA (n-C14:1CoA) -> trans-Tetradec-2-enoyl-CoA | cytosol | 5.3.3.8 | UTI89_C4478 | -

Genes: UTI89_C3552, UTI89_C2536, UTI89_C0200, UTI89_C2630, UTI89_C3730, UTI89_C3731, UTI89_C0261, UTI89_C4826, UTI89_C1904, NONE, UTI89_C1226, UTI89_C1229, UTI89_C4478, UTI89_C2656, UTI89_C1592, UTI89_C2639, UTI89_C1231, UTI89_C4477, UTI89_C2657, UTI89_C1227